One subsystem of ec042 (PaulineGHG/aucomana), a genome-scale metabolic model of an organism or community that the file does not name: 3 reactions and 5 genes.

1. 2-keto-3-deoxygluconate oxidoreductase
   2-dehydro-3-deoxy-D-gluconate + NAD+ <=> 3-deoxy-D-glycero-2,5-hexodiulosonate + NADH + H+  (cytosol)
   Genes: EC042_3040

2. 2-dehydro-3-deoxygluconokinase
   2-dehydro-3-deoxy-D-gluconate + ATP => H+ + 2-dehydro-3-deoxy-D-gluconate 6-phosphate + ADP  (cytosol)
   Genes: (EC042_1938) or (EC042_3821)

3. KHG/KDPG aldolase [includes: 4-hydroxy-2-oxoglutarate aldolase; 2 dehydro-3-deoxy-phosphogluconate aldolase]
   2-dehydro-3-deoxy-D-gluconate 6-phosphate => pyruvate + D-glyceraldehyde 3-phosphate  (cytosol)
   Genes: (EC042_2017) or (EC042_4049)

Subsystem: 3,6-anhydro-alpha-L-galactopyranose degradation